Organism: Saccharomyces cerevisiae S288C
Source: YMDB

Reactions of these enzymes among the pathway's metabolites:
1. PA(15:1(11Z)/15:1(9Z)) + Hydrogen Ion + Cytidine triphosphate => Pyrophosphate + CDP-DG(15:1(11Z)/15:1(9Z)); enzyme: Phosphatidate cytidylyltransferase (CDS1), Phosphatidate cytidylyltransferase, mitochondrial (TAM41)
2. CDP-DG(15:1(11Z)/15:1(9Z)) + Glycerol 3-phosphate => PGP(15:1(11Z)/15:1(9Z)) + Hydrogen Ion + Cytidine monophosphate; enzyme: CDP-diacylglycerol--glycerol-3-phosphate 3-phosphatidyltransferase (PGS1)
3. PGP(15:1(11Z)/15:1(9Z)) + Water => Phosphate + PG(15:1(11Z)/15:1(9Z)); enzyme: Phosphatidylglycerophosphatase GEP4, mitochondrial (GEP4)
4. PG(15:1(11Z)/15:1(9Z)) + CDP-DG(15:1(11Z)/23:1(9Z)) => Cytidine monophosphate + Hydrogen Ion + CL(15:1(11Z)/15:1(9Z)/15:1(11Z)/23:1(9Z)); enzyme: Cardiolipin synthase (CRD1)
5. CL(15:1(11Z)/15:1(9Z)/15:1(11Z)/23:1(9Z)) => 1-MLCL(0:0/16:0/16:0/16:0); enzyme: Cld1p (N1P9W4)
6. 2-MLCL(16:0/16:0/16:0/0:0) => CL(15:1(11Z)/15:1(9Z)/15:1(11Z)/23:1(9Z)); enzyme: Taz1p (N1NWI7)

Proteins:
Probable 1-acyl-sn-glycerol-3-phosphate acyltransferase (SLC1, YDL052C, P33333); Glycerol-3-phosphate O-acyltransferase 1 (GPT1, YBL011W, P32784); Glycerol-3-phosphate O-acyltransferase 2 (GPT2, YKR067W, P36148); Lysophospholipid acyltransferase (ALE1, YOR175C, Q08548); CDP-diacylglycerol--glycerol-3-phosphate 3-phosphatidyltransferase (PGS1, YCL004W, P25578); Phosphatidate cytidylyltransferase (CDS1, YBR029C, P38221); Cardiolipin synthase (CRD1, YDL142C, Q07560); Lipase 5 (TGL5, YOR081C, Q12043); Lipase 4 (TGL4, YKR089C, P36165); Phosphatidylglycerophosphatase GEP4, mitochondrial (GEP4, YHR100C, P38812); Taz1p (N1NWI7); Cld1p (N1P9W4); Mitochondrial distribution and morphology protein 35 (MDM35, YKL053C-A, O60200); Mitochondrial distribution and morphology protein 10 (MDM10, YAL010C, P18409); Maintenance of mitochondrial morphology protein 1 (MMM1, YLL006W, P41800); Mitochondrial distribution and morphology protein 34 (MDM34, YGL219C, P53083); Phosphatidate cytidylyltransferase, mitochondrial (TAM41, YGR046W, P53230); Protein UPS1, mitochondrial (UPS1, YLR193C, Q05776); Lysophosphatidic acid:oleoyl-CoA acyltransferase 1 (LOA1, YPR139C, Q06508); Mitochondrial distribution and morphology protein 12 (MDM12, YOL009C, Q92328)

Metabolites:
Coenzyme A; Glycerol 3-phosphate; Pyrophosphate; LPA(16:0/0:0); Cytidine triphosphate; Palmityl-CoA; Dihydroxyacetone phosphate; Cytidine monophosphate; NADPH; NADP; hexadec-2-enoyl-CoA; palmitoyl-CoA; hydron; water; phosphate; PA(16:0/16:1(9Z)); CL(15:1(11Z)/15:1(9Z)/15:1(11Z)/23:1(9Z)); 1-MLCL(0:0/16:0/16:0/16:0); 2-MLCL(16:0/16:0/16:0/0:0); CDP-DG(15:1(11Z)/15:1(9Z)); CDP-DG(15:1(11Z)/23:1(9Z)); PA(15:1(11Z)/15:1(9Z)); PGP(15:1(11Z)/15:1(9Z)); PG(15:1(11Z)/15:1(9Z)); Glycerone phosphate

Pathway: Cardiolipin Biosynthesis CL(15:1(11Z)/15:1(9Z)/15:1(11Z)/23:1(9Z)) (PW011915)